GEM_lactis_MG1363 (pcLactis): Methionine metabolism
Organism: Lactococcus cremoris subsp. cremoris MG1363
19 reactions and 10 genes.

reaction | equation | compartment | EC | gene rule | PMID
HSST: homoserine O succinyltransferase | L_Homoserine + Succinyl_CoA => O Succinyl L homoserine + Coenzyme_A | cytosol | 2.3.1.46 | metA | -
HSERTA: Acetyl CoAL homoserine O acetyltransferase | Acetyl_CoA + L_Homoserine <=> O Acetyl L homoserine + Coenzyme_A | cytosol | 2.3.1.31 | metA | -
METB1: O acetylhomoserine lysase L cysteine | L_Cysteine + O Acetyl L homoserine => Acetate + H + L_Cystathionine | cytosol | 2.5.1.48 | metB1 | -
AHSERL2: O Acetyl L homoserine acetate lyase adding methanethiol | O Acetyl L homoserine + Hydrogen_sulfide <=> Acetate + H + L-Homocysteine | cytosol | 2.5.1.49 | cysD | -
METS: methionine synthase | L-Homocysteine + 5_Methyltetrahydrofolate => H + L-Methionine + 5 6 7 8 Tetrahydrofolate | cytosol | 2.1.1.13 | - | -
METGL: methionine g lyase | H2O + L-Methionine => Methanethiol + 2_Oxobutanoate + Ammonium | cytosol | 4.4.1.11 | metC | -
ARAT: methionine transaminase | L_Glutamate + 4 Methylthio 2 oxobutanoate <=> 2_Oxoglutarate + H + L-Methionine | cytosol | 2.6.1.57, 2.6.1.5 | araT | -
METSR_S2: L methionine S oxide reductase  H2O2 | L-Methionine + Hydrogen_peroxide => H2O + L Methionine S oxide | cytosol | - | pmsR | -
METSR_S1: L methionine S oxide reductase  trdrd | L Methionine S oxide + Reduced thioredoxin => H2O + Oxidized thioredoxin + L-Methionine | cytosol | 1.8.4.11, 1.8.4.14, 1.8.4.13 | pmsR | -
METAT: methionine adenosyltransferase | H2O + ATP + L-Methionine => Diphosphate + Phosphate + S-Adenosyl-L-methionine | cytosol | 2.5.1.6 | metK | -
METSR_R2: L methionine R oxide  H2O2 | L-Methionine + Hydrogen_peroxide => H2O + L methionine R oxide | cytosol | - | msrB | -
METSR_R1: L methionine R oxide reductase  trdrd | Reduced thioredoxin + L methionine R oxide => H2O + L-Methionine + Oxidized thioredoxin | cytosol | - | msrB | -
MHPGLUT: 5 methyltetrahydropteroyltriglutamate homocysteine S methyltransferase | L-Homocysteine + 5 Methyltetrahydropteroyltri L glutamate => L-Methionine + Tetrahydropteroyltri L glutamate | cytosol | 2.1.1.14 | metE | -
CYSTL: cystathionine b lyase | H2O + L_Cystathionine => Pyruvate + L-Homocysteine + Ammonium | cytosol | 4.4.1.8 | metC | -
CYSTGL: cystathionine g lyase | H2O + L_Cystathionine => L_Cysteine + 2_Oxobutanoate + Ammonium | cytosol | 4.4.1.1 | metC | -
CYSDS: Tryptophanase L cysteine | H2O + L_Cysteine => Pyruvate + Hydrogen_sulfide + Ammonium | cytosol | 4.4.1.1, 4.4.1.28, 4.4.1.8 | metC | -
SHSL1: O succinylhomoserine lyase L cysteine | O Succinyl L homoserine + L_Cysteine => L_Cystathionine + Succinate + H | cytosol | 2.5.1.48 | metB1 | -
MTAN: methylthioadenosine nucleosidase | H2O + 5_Methylthioadenosine => Adenine + 5 Methylthio D ribose | cytosol | 3.2.2.16, 3.2.2.9 | pfs | -
AHCYSNS: adenosylhomocysteine nucleosidase | H2O + S-Adenosyl-L-homocysteine => Adenine + S Ribosyl L homocysteine | cytosol | 3.2.2.9 | pfs | -

Genes: metC, metB1, metA, araT, cysD, pmsR, pfs, metE, metK, msrB